119602.564 (emmamglass/PATHGENN): Pentose phosphate pathway
Organism: Streptococcus dysgalactiae subsp. equisimilis
14 reactions and 24 genes.
The model file names no subsystems; reactions are grouped by the subsystem or pathway that their identifiers have in BiGG, VMH, KEGG or MetaCyc, so a group may be only a fragment of its pathway.
Identifiers like sdq:SDSE167_0712 are KEGG genes, often of other species, which seem to stand in for this genome's matching genes.

- 2-Keto-3-deoxy-6-phosphogluconate <=> Pyruvate + Glyceraldehyde3-phosphate in the cytosol. 2-Dehydro-3-Deoxy-D-Gluconate-6-Phosphate D-Glyceraldehyde-3-Phosphate-Lyase (EC 4.1.2.-, 4.1.2.14), encoded by sdq:SDSE167_0712 or sdg:SDE12394_07315.
- D-Xylulose5-phosphate + alpha-D-Ribose 5-phosphate <=> Glyceraldehyde3-phosphate + Sedoheptulose7-phosphate in the cytosol. Transketolase (EC 2.2.1.1), encoded by apv:Apar_0129 or sdg:SDE12394_08675.
- D-Xylulose5-phosphate + D-Erythrose4-phosphate <=> 6-O-phosphonato-beta-D-fructofuranose + Glyceraldehyde3-phosphate in the cytosol. D-Fructose 6-phosphate:D-glyceraldehyde-3-phosphate glycolaldehyde transferase (EC 2.2.1.1), encoded by apv:Apar_0129 or sdg:SDE12394_08675.
- Glyceraldehyde3-phosphate + Sedoheptulose7-phosphate <=> D-fructose-6-phosphate + D-Erythrose4-phosphate in the cytosol. Transaldolase (EC 2.2.1.2), encoded by sdg:SDE12394_00715 or sdg:SDE12394_01165 or spy:SPy_1678.
- deoxyribose-5-phosphate <=> Acetaldehyde + Glyceraldehyde3-phosphate in the cytosol. 2-Deoxy-D-Ribose-5-Phosphate Acetaldehyde-Lyase (D-Glyceraldehyde-3-Phosphate-Forming) (EC 4.1.2.4), encoded by sds:SDEG_1049.
- D-Ribose + ATP <=> ADP + H+ + ribose-5-phosphate in the cytosol. Ribokinase (EC 2.7.1.15), encoded by rgn:RGna_10865 or sdg:SDE12394_07980 or mbj:KQ51_01759 or pao:Pat9b_0005.
- ATP + ribose-5-phosphate <=> AMP + H+ + PRPP in the cytosol. 5-phosphoribose pyrophosphorylase (EC 2.7.6.1), encoded by sdg:SDE12394_04985 or sdc:SDSE_0042.
- ribose-5-phosphate <=> D-Ribulose5-phosphate in the cytosol. 5-phosphoribose isomerase (EC 5.3.1.6), encoded by sds:SDEG_1193 or sacz:AOT14_00350.
- D-Ribulose5-phosphate <=> D-Xylulose5-phosphate in the cytosol. Erythrose-4-Phosphate Epimerase (EC 5.1.3.1), encoded by sds:SDEG_1945.
- 6-Phospho-D-gluconate + NADP <=> NADPH + CO2 + D-Ribulose5-phosphate in the cytosol. Phosphogluconate Dehydrogenase (Decarboxylating) (EC 1.1.1.351, 1.1.1.44), encoded by snu:SPNA45_01674.
- ATP + 2-keto-3-deoxygluconate <=> 2-Dehydro-3-deoxy-D-galactonate 6-phosphate + ADP + H+ in the cytosol. ATP:2-dehydro-3-deoxy-D-gluconate 6-phosphotransferase (EC 2.7.1.45), encoded by spy:SPy_0638 or sdg:SDE12394_07330.
- Ribose 1-phosphate <=> alpha-D-Ribose 5-phosphate in the cytosol. Phosphoglucomutase (EC 5.4.2.2, 5.4.2.7), encoded by sdg:SDE12394_06250 or salx:SALLE_v1c03860 or sdg:SDE12394_07760 or sda:GGS_1002.
- deoxyribose-1-phosphate <=> deoxyribose-5-phosphate in the cytosol. 2-Deoxy-D-ribose 1-phosphate 1,5-phosphomutase (EC 5.4.2.7), encoded by sdg:SDE12394_06250.
- ADP + H+ + deoxyribose-5-phosphate <=> Thyminose + ATP in the cytosol. Deoxyribokinase (EC 2.7.1.15), encoded by rgn:RGna_10865 or sdg:SDE12394_07980 or mbj:KQ51_01759 or pao:Pat9b_0005.